One subsystem of Path2Models BMID000000140702, a genome-scale metabolic model of Lactobacillus crispatus (strain ST1): 1 reaction and 2 genes.
The model assigns no subsystems; reactions are grouped by the KEGG pathway of their KEGG reaction, so a group may be only a fragment of its pathway. Arrows are two-way because the pipeline did not curate directions.

- glycerone phosphate ⇌ D-glyceraldehyde 3-phosphate in the intracellular. D-glyceraldehyde-3-phosphate aldose-ketose-isomerase (EC 5.3.1.1), encoded by LCRIS_00709 or MetaCyc_GIX1_770_MONOMER. KEGG R01015.

Subsystem: Inositol phosphate metabolism